ModelinRefCondition_allSinks (SystemsBioinformatics/cbmpy): Cofactor and Prosthetic Group Biosynthesis
Organism: an organism or community that the file does not name
67 reactions.
The model file names no subsystems; reactions are grouped by the subsystem or pathway that their identifiers have in BiGG, VMH, KEGG or MetaCyc, so a group may be only a fragment of its pathway.

1. thiamine kinase (TMK), EC 2.7.1.89
   ATP + Thiamin → ADP + H+ + Thiamin monophosphate  (cytosol)

2. 4-amino-4-deoxychorismate synthase (ADCS), EC 2.6.1.85
   L-Glutamine + chorismate → L-Glutamate + 4-amino-4-deoxychorismate  (cytosol)

3. 4-aminobenzoate synthase (ADCL), EC 4.1.3.38
   4-amino-4-deoxychorismate → H+ + Pyruvate + 4-Aminobenzoate  (cytosol)

4. 1-deoxy-D-xylulose 5-phosphate synthase (DXPS), EC 2.2.1.7
   H+ + Pyruvate + Glyceraldehyde 3-phosphate → CO2 + 1-deoxy-D-xylulose 5-phosphate  (cytosol)

5. thiazole phosphate synthesis (THZPSN)
   ATP + L-Cysteine + 1-deoxy-D-xylulose 5-phosphate + L-Tyrosine → H+ + CO2 + H2O + Diphosphate + AMP + L-Alanine + 4-Hydroxy-benzyl alcohol + 4-Methyl-5-(2-phosphoethyl)-thiazole  (cytosol)

6. thiamine-phosphate diphosphorylase (TMPPP), EC 2.5.1.3
   H+ + 4-Methyl-5-(2-phosphoethyl)-thiazole + 2-Methyl-4-amino-5-hydroxymethylpyrimidine diphosphate → Diphosphate + Thiamin monophosphate  (cytosol)

7. 8-amino-7-oxononanoate synthase (AOXSr), EC 2.3.1.47
   H+ + L-Alanine + Pimeloyl-CoA ⇌ CO2 + CoA + 8-Amino-7-oxononanoate  (cytosol)

8. Pyridoxine 5'-phosphate synthase (PDX5PS)
   NAD+ + 1-deoxy-D-xylulose 5-phosphate + O-Phospho-4-hydroxy-L-threonine → H+ + NADH + CO2 + 2 H2O + Phosphate + Pyridoxine 5'-phosphate  (cytosol)

9. 1-deoxy-D-xylulose reductoisomerase (DXPRIi), EC 1.1.1.267
   H+ + NADPH + 1-deoxy-D-xylulose 5-phosphate → NADP+ + 2-C-methyl-D-erythritol 4-phosphate  (cytosol)

10. 2-C-methyl-D-erythritol 4-phosphate cytidylyltransferase (MEPCT), EC 2.7.7.60
   H+ + CTP + 2-C-methyl-D-erythritol 4-phosphate → Diphosphate + 4-(cytidine 5'-diphospho)-2-C-methyl-D-erythritol  (cytosol)

11. 4-(cytidine 5'-diphospho)-2-C-methyl-D-erythritol kinase (CDPMEK), EC 2.7.1.148
   ATP + 4-(cytidine 5'-diphospho)-2-C-methyl-D-erythritol → ADP + H+ + 2-phospho-4-(cytidine 5'-diphospho)-2-C-methyl-D-erythritol  (cytosol)

12. 2-C-methyl-D-erythritol 2,4-cyclodiphosphate synthase (MECDPS), EC 4.6.1.12
   2-phospho-4-(cytidine 5'-diphospho)-2-C-methyl-D-erythritol → CMP + 2-C-methyl-D-erythritol 2,4-cyclodiphosphate  (cytosol)

13. Glutamyl-tRNA synthetase (GLUTRS), EC 6.1.1, 6.1.1.17, 6.1.1.24
   ATP + L-Glutamate + tRNA (Glu) → Diphosphate + AMP + L-Glutamyl-tRNA(Glu)  (cytosol)

14. glutamyl-tRNA reductase (GLUTRR), EC 1.2.1.70
   H+ + NADPH + L-Glutamyl-tRNA(Glu) → NADP+ + L-Glutamate 1-semialdehyde + tRNA (Glu)  (cytosol)

15. gamma-glutamylcysteine synthetase (GLUCYS), EC 6.3.2.2
   ATP + L-Glutamate + L-Cysteine → ADP + H+ + Phosphate + gamma-L-Glutamyl-L-cysteine  (cytosol)

16. glutathione synthetase (GTHS), EC 6.3.2.3
   ATP + Glycine + gamma-L-Glutamyl-L-cysteine → ADP + H+ + Phosphate + Reduced glutathione  (cytosol)

17. dihydrofolate synthase (DHFS), EC 6.3.2.12, 6.3.2.17
   ATP + L-Glutamate + Dihydropteroate → ADP + H+ + Phosphate + 7,8-Dihydrofolate  (cytosol)

18. dihydrofolate reductase (DHFR), EC 1.5.1.3
   H+ + NADPH + 7,8-Dihydrofolate ⇌ NADP+ + 5,6,7,8-Tetrahydrofolate  (cytosol)

19. aspartate 1-decarboxylase (ASP1DC), EC 4.1.1.11, 4.1.1.15
   H+ + L-Aspartate → CO2 + beta-Alanine  (cytosol)

20. pantothenate synthase (PANTS), EC 6.3.2.1
   ATP + beta-Alanine + (R)-Pantoate → H+ + Diphosphate + AMP + (R)-Pantothenate  (cytosol)

21. pantothenate kinase (PNTK), EC 2.7.1.33
   ATP + (R)-Pantothenate → ADP + H+ + D-4'-Phosphopantothenate  (cytosol)

22. dephospho-CoA kinase (DPCOAK), EC 2.7.1.24
   ATP + Dephospho-CoA → ADP + H+ + CoA  (cytosol)

23. isochorismate synthase (ICHORS), EC 5.4.4.2
   chorismate ⇌ Isochorismate  (cytosol)

24. 2-succinyl-6-hydroxy-2,4-cyclohexadiene 1-carboxylate synthase (SHCHCS2)
   Isochorismate + Succinate semialdehyde-thiamin diphosphate anion → Pyruvate + Thiamine diphosphate + 2-Succinyl-6-hydroxy-2,4-cyclohexadiene-1-carboxylate  (cytosol)

25. O-succinylbenzoate-CoA synthase (SUCBZS), EC 4.2.1.113
   2-Succinyl-6-hydroxy-2,4-cyclohexadiene-1-carboxylate → H2O + o-Succinylbenzoate  (cytosol)

26. o-succinylbenzoate-CoA ligase (SUCBZL), EC 6.2.1.26
   ATP + CoA + o-Succinylbenzoate → Diphosphate + AMP + O-Succinylbenzoyl-CoA  (cytosol)

27. naphthoate synthase (NPHS), EC 4.1.3.36
   O-Succinylbenzoyl-CoA → CoA + 1,4-Dihydroxy-2-naphthoate  (cytosol)

28. 2-oxoglutarate decarboxylase (OXGDC2), EC 4.1.1.71
   H+ + 2-Oxoglutarate + Thiamine diphosphate → CO2 + Succinate semialdehyde-thiamin diphosphate anion  (cytosol)

29. nicotinamide-nucleotide adenylyltransferase (NMNAT), EC 2.7.7.1, 2.7.7.18
   ATP + H+ + NMN → NAD+ + Diphosphate  (cytosol)

30. Biotin synthase (BTS4), EC 2.8.1.6
   S-Adenosyl-L-methionine + Dethiobiotin + Sulfur → H+ + Biotin + 5'-Deoxyadenosine + L-Methionine  (cytosol)

31. isopentenyl-diphosphate D-isomerase (IPDDI), EC 5.3.3.2
   Isopentenyl diphosphate ⇌ Dimethylallyl diphosphate  (cytosol)

32. dimethylallyltranstransferase (DMATT), EC 2.5.1.1
   Dimethylallyl diphosphate + Isopentenyl diphosphate → Diphosphate + Geranyl diphosphate  (cytosol)

33. geranyltranstransferase (GRTT), EC 2.5.1.10
   Isopentenyl diphosphate + Geranyl diphosphate → Diphosphate + Farnesyl diphosphate  (cytosol)

34. Heme O synthase (HEMEOS), EC 2.5.1.-
   H2O + Protoheme + Farnesyl diphosphate → Diphosphate + Heme O  (cytosol)

35. Heme A synthase (HEMEAS), EC 1.3
   H2O + Heme O → 4 H+ + Heme A  (cytosol)

36. Adenosyl cobinamide phosphate guanyltransferase (ACBIPGT), EC 2.7.7.62
   H+ + Adenosyl cobinamide phosphate + GTP → Adenosine-GDP-cobinamide + Diphosphate  (cytosol)

37. Adenosylcobalamin 5'-phosphate synthase (ADOCBLS), EC 2.7.8.26
   Adenosine-GDP-cobinamide + N1-(alpha-D-ribosyl)-5,6-dimethylbenzimidazole → H+ + Adenosylcobalamin + GMP  (cytosol)

38. NAD nucleosidase (NADN), EC 3.2.2.5, 3.2.2.6, 3.5.1.-
   NAD+ + H2O → H+ + ADPribose + Nicotinamide  (cytosol)

39. L-aspartate oxidase (ASPO6), EC 1.4.3.16
   O2 + L-Aspartate → H+ + Hydrogen peroxide + Iminoaspartate  (cytosol)

40. quinolinate synthase (QULNS), EC 2.5.1.72
   Iminoaspartate + Dihydroxyacetone phosphate → 2 H2O + Phosphate + Quinolinate  (cytosol)

41. nicotinate-nucleotide diphosphorylase (carboxylating) (NNDPR), EC 2.4.2.19
   2 H+ + 5-Phospho-alpha-D-ribose 1-diphosphate + Quinolinate → CO2 + Diphosphate + Nicotinate D-ribonucleotide  (cytosol)

42. 5-amino-6-(5-phosphoribosylamino)uracil reductase (APRAUR), EC 1.1.1.193
   H+ + NADPH + 5-Amino-6-(5'-phosphoribosylamino)uracil → NADP+ + 5-Amino-6-(5'-phosphoribitylamino)uracil  (cytosol)

43. pyrimidine phosphatase (PMDPHT), EC 3.1.3.-, 3.1.3.104
   H2O + 5-Amino-6-(5'-phosphoribitylamino)uracil → Phosphate + 4-(1-D-Ribitylamino)-5-aminouracil  (cytosol)

44. riboflavin synthase (RBFSa), EC 2.5.1.78, 2.5.1.9
   3,4-dihydroxy-2-butanone 4-phosphate + 4-(1-D-Ribitylamino)-5-aminouracil → 2 H2O + Phosphate + 6,7-Dimethyl-8-(1-D-ribityl)lumazine  (cytosol)

45. riboflavin synthase(b) (RBFSb), EC 2.5.1.9
   2 6,7-Dimethyl-8-(1-D-ribityl)lumazine → Riboflavin + 4-(1-D-Ribitylamino)-5-aminouracil  (cytosol)

46. riboflavin kinase (RBFK), EC 2.7.1.26
   ATP + Riboflavin → ADP + H+ + FMN  (cytosol)

47. FMN adenylyltransferase (FMNAT), EC 2.7.7.2
   ATP + H+ + FMN → Diphosphate + FAD  (cytosol)

48. 3,4-Dihydroxy-2-butanone-4-phosphate synthase (DB4PS), EC 4.1.99.12
   D-Ribulose 5-phosphate → H+ + 3,4-dihydroxy-2-butanone 4-phosphate + Formate  (cytosol)

49. phosphopantothenoylcysteine decarboxylase (PPCDC), EC 4.1.1.36
   H+ + N-((R)-4-Phosphopantothenoyl)-L-cysteine → CO2 + Pantetheine 4'-phosphate  (cytosol)

50. 3-methyl-2-oxobutanoate hydroxymethyltransferase (MOHMT), EC 2.1.2.11
   H2O + 3-Methyl-2-oxobutanoate + 5,10-Methylenetetrahydrofolate → 5,6,7,8-Tetrahydrofolate + 2-Dehydropantoate  (cytosol)

51. 2-dehydropantoate 2-reductase (DPR), EC 1.1.1.169
   H+ + NADPH + 2-Dehydropantoate → NADP+ + (R)-Pantoate  (cytosol)

52. porphobilinogen synthase (PPBNGS), EC 4.2.1.24
   2 5-Amino-4-oxopentanoate → H+ + 2 H2O + Porphobilinogen  (cytosol)

53. hydroxymethylbilane synthase (HMBS), EC 2.5.1.61, 4.3.1.8
   H2O + 4 Porphobilinogen → 4 Ammonium + Hydroxymethylbilane  (cytosol)

54. uroporphyrinogen-III synthase (UPP3S), EC 4.2.1.75
   Hydroxymethylbilane → H2O + Uroporphyrinogen III  (cytosol)

55. uroporphyrinogen methyltransferase (UPP3MT), EC 2.1.1.107
   2 S-Adenosyl-L-methionine + Uroporphyrinogen III → H+ + 2 S-Adenosyl-L-homocysteine + dihydrosirohydrochlorin  (cytosol)

56. uroporphyrinogen decarboxylase (uroporphyrinogen III) (UPPDC1), EC 4.1.1.37
   4 H+ + Uroporphyrinogen III → 4 CO2 + Coproporphyrinogen III  (cytosol)

57. coproporphyrinogen oxidase (O2 required) (CPPPGO), EC 1.3.3.3
   2 H+ + O2 + Coproporphyrinogen III → 2 CO2 + 2 H2O + Protoporphyrinogen IX  (cytosol)

58. protoporphyrinogen oxidase (aerobic) (PPPGO), EC 1.3.3.4
   1.5 O2 + Protoporphyrinogen IX → 3 H2O + Protoporphyrin  (cytosol)

59. Ferrochelatase (FCLT), EC 4.99.1.1
   Fe2+ + Protoporphyrin → 2 H+ + Protoheme  (cytosol)

60. Oxygen Independent coproporphyrinogen-III oxidase (CPPPGO2), EC 1.3.98.3, 1.3.99.22
   2 S-Adenosyl-L-methionine + Coproporphyrinogen III → 2 CO2 + 2 5'-Deoxyadenosine + 2 L-Methionine + Protoporphyrinogen IX  (cytosol)

61. pyridoxamine 5'-phosphate oxidase (PYAM5PO), EC 1.4.3.5
   O2 + H2O + Pyridoxamine 5'-phosphate → Ammonium + Hydrogen peroxide + Pyridoxal 5'-phosphate  (cytosol)

62. Octaprenyl-hydroxybenzoate decarboxylase (OPHBDC), EC 4.1.1.98
   H+ + 3-Octaprenyl-4-hydroxybenzoate → CO2 + 2-Octaprenylphenol  (cytosol)

63. NAD kinase (NADK), EC 2.7.1.23
   ATP + NAD+ → ADP + H+ + NADP+  (cytosol)

64. adenosylcobyric acid synthase (glutamine-hydrolysing) (ADCYRS), EC 6.3.5.10
   4 ATP + 4 H2O + Adenosyl cobyrinate diamide + 4 L-Glutamine → 4 ADP + 4 H+ + 4 Phosphate + 4 L-Glutamate + Adenosyl cobyrinate hexaamide, Adenosylcobyric acid  (cytosol)

65. GTP cyclohydrolase I (GTPCI), EC 3.5.4.16
   H2O + GTP → H+ + Formate + 2-Amino-4-hydroxy-6-(erythro-1,2,3-trihydroxypropyl)dihydropteridine triphosphate  (cytosol)

66. Dihydroneopterin triphosphate pyrophosphatase (DNTPPA), EC 3.6.1.67
   H2O + 2-Amino-4-hydroxy-6-(erythro-1,2,3-trihydroxypropyl)dihydropteridine triphosphate → H+ + Diphosphate + Dihydroneopterin monophosphate  (cytosol)

67. Dihydroneopterin monophosphate dephosphorylase (DNMPPA), EC 3.6.1, 3.6.1.-
   H2O + Dihydroneopterin monophosphate → Phosphate + Dihydroneopterin  (cytosol)